# Cardiolipin Biosynthesis CL(18:0/20:3(11Z,14Z,17Z)/16:1(9Z)/20:3(11Z,14Z,17Z)) (SMP0213213)

Organism: Homo sapiens
Category: Metabolite Pathway / Metabolic

## Summary
Cardiolipin (CL) is an important component of the inner mitochondrial membrane where it constitutes about 20% of the total lipid composition. It is essential for the optimal function of numerous enzymes that are involved in mitochondrial energy metabolism (Wikipedia). Cardiolipin biosynthesis occurs mainly in the mitochondria, but there also exists an alternative synthesis route for CDP-diacylglycerol that takes place in the endoplasmic reticulum. This second route may supplement this pathway. All membrane-localized enzymes are coloured dark green in the image. First, dihydroxyacetone phosphate (or glycerone phosphate) from glycolysis is used by the cytosolic enzyme glycerol-3-phosphate dehydrogenase [NAD(+)] to synthesize sn-glycerol 3-phosphate. Second, the mitochondrial outer membrane enzyme glycerol-3-phosphate acyltransferase esterifies an acyl-group to the sn-1 position of sn-glycerol 3-phosphate to form 1-acyl-sn-glycerol 3-phosphate (lysophosphatidic acid or LPA). Third, the enzyme 1-acyl-sn-glycerol-3-phosphate acyltransferase converts LPA into phosphatidic acid (PA or 1,2-diacyl-sn-glycerol 3-phosphate) by esterifying an acyl-group to the sn-2 position of the glycerol backbone. PA is then transferred to the inner mitochondrial membrane to continue cardiolipin synthesis. Fourth, magnesium-dependent phosphatidate cytidylyltransferase catalyzes the conversion of PA into CDP-diacylglycerol. Fifth, CDP-diacylglycerol--glycerol-3-phosphate 3-phosphatidyltransferase synthesizes phosphatidylglycerophosphate (PGP). Sixth, phosphatidylglycerophosphatase and protein-tyrosine phosphatase dephosphorylates PGP to form phosphatidylglycerol (PG). Last, cardiolipin synthase catalyzes the synthesis of cardiolipin by transferring a phosphatidyl group from a second CDP-diacylglycerol to PG. It requires a divalent metal cation cofactor.

## Reactions among these elements
1. Dihydroxyacetone phosphate + NADH => Glycerol 3-phosphate + NAD; enzyme: Glycerol-3-phosphate dehydrogenase [NAD(+)], cytoplasmic (GPD1)

## Proteins
Glycerol-3-phosphate dehydrogenase [NAD(+)], cytoplasmic (GPD1, P21695); 1-Acyl-sn-glycerol-3-phosphate acyltransferase epsilon (AGPAT5, Q9NUQ2); Phosphatidate cytidylyltransferase 2 (CDS2, O95674); CDP-diacylglycerol--glycerol-3-phosphate 3-phosphatidyltransferase, mitochondrial (PGS1, Q32NB8); Phosphatidylglycerophosphatase and protein-tyrosine phosphatase 1 (PTPMT1, Q8WUK0); Cardiolipin synthase (CRLS1, Q9UJA2); Glycerol-3-phosphate acyltransferase

## Genes in the diagram
GPAM

## Metabolites
Coenzyme A; Cytidine monophosphate; Cytidine triphosphate; Dihydroxyacetone phosphate; Eicosatrienoyl-CoA; Glycerol 3-phosphate; Heptadecanoyl-CoA; Hydrogen Ion; LysoPA(18:0/0:0); NAD; NADH; PG(16:0/16:0); Phosphate; Pyrophosphate; Water

## References
PMID 16678169, PMID 21173190, PMID 22409430, PMID 18238778, PMID 16460752, PMID 24549054, PMID 7772607, PMID 14702039, PMID 17974005